De Novo Triacylglycerol Biosynthesis TG(i-20:0/14:0/8:0) (SMP0039936, PW040840)

Organism: Homo sapiens
Category: Metabolic

Reactions and transport
1. NADH + Dihydroxyacetone phosphate + Hydrogen Ion => NAD + Glycerol 3-phosphate; enzyme: Glycerol-3-phosphate dehydrogenase [NAD(+)], cytoplasmic (GPD1)
2. Isoeicosanoyl-CoA + Glycerol 3-phosphate => Coenzyme A + LPA(i-20:0/0:0); enzyme: Glycerol-3-phosphate acyltransferase 1, mitochondrial (GPAM)
3. LPA(i-20:0/0:0) + Tetradecanoyl-CoA => Coenzyme A + PA(i-20:0/14:0); enzyme: 1-acyl-sn-glycerol-3-phosphate acyltransferase alpha (AGPAT1)
4. Water + PA(i-20:0/14:0) => DG(i-20:0/14:0/0:0) + Phosphate; enzyme: Phosphatidate phosphatase LPIN1 (LPIN1)
5. DG(i-20:0/14:0/0:0) + Octanoyl-CoA => Coenzyme A + TG(i-20:0/14:0/8:0); enzyme: Diacylglycerol O-acyltransferase 1 (DGAT1)

Linked pathways
Glycolysis via Dihydroxyacetone phosphate

Proteins
Glycerol-3-phosphate acyltransferase 1, mitochondrial (GPAM, Q9HCL2); Glycerol-3-phosphate dehydrogenase [NAD(+)], cytoplasmic (GPD1, P21695); 1-acyl-sn-glycerol-3-phosphate acyltransferase alpha (AGPAT1, Q99943); Diacylglycerol O-acyltransferase 1 (DGAT1, O75907); Phosphatidate phosphatase LPIN1 (LPIN1, Q14693)

Metabolites
Coenzyme A; DG(i-20:0/14:0/0:0); Dihydroxyacetone phosphate; Glycerol 3-phosphate; Hydrogen Ion; Isoeicosanoyl-CoA; LPA(i-20:0/0:0); NAD; NADH; Octanoyl-CoA; PA(i-20:0/14:0); Phosphate; TG(i-20:0/14:0/8:0); Tetradecanoyl-CoA; Water

Description
A triglyceride (TG, triacylglycerol, TAG, or triacylglyceride) is an ester derived from glycerol and three fatty acids. Triglycerides are the main constituents of body fat in humans and other animals, as well as vegetable fat. They are also present in the blood to enable the bidirectional transference of adipose fat and blood glucose from the liver, and are a major component of human skin oils. (Wikipedia) De novo biosynthesis of triglycerides is also known as the phosphatidic acid pathway, and it is mainly associated with the liver and adipose tissue. All membrane-localized enzymes are coloured dark green in the image. First, dihydroxyacetone phosphate (or glycerone phosphate) from glycolysis is used by the cytosolic enzyme glycerol-3-phosphate dehydrogenase [NAD(+)] to synthesize sn-glycerol 3-phosphate. Second, the mitochondrial outer membrane enzyme glycerol-3-phosphate acyltransferase esterifies an acyl-group to the sn-1 position of sn-glycerol 3-phosphate to form 1-acyl-sn-glycerol 3-phosphate (lysophosphatidic acid or LPA). The next three steps are localized to the endoplasmic reticulum membrane. The enzyme 1-acyl-sn-glycerol-3-phosphate acyltransferase converts LPA into phosphatidic acid (1,2-diacyl-sn-glycerol 3-phosphate) by esterifying an acyl-group to the sn-2 position of the glycerol backbone. Next, magnesium-dependent phosphatidate phosphatase catalyzes the conversion of phosphatidic acid into diacylglycerol. Last, the enzyme diacylglycerol O-acyltransferase synthesizes triacylglycerol from diacylglycerol and a fatty acyl-CoA.

References
PMID 18238778, PMID 21873652, PMID 16214399, PMID 8944226, PMID 24549054, PMID 7772607, PMID 14702039, PMID 17974005